One subsystem of 82135.84 (emmamglass/bacterialvaginosis_interactions), a genome-scale metabolic model of Fannyhessea vaginae: 3 reactions and 2 genes.
The model file names no subsystems; reactions are grouped by the subsystem or pathway that their identifiers have in BiGG, VMH, KEGG or MetaCyc, so a group may be only a fragment of its pathway.
The model names genes by KEGG entries, such as apv:Apar_0644. These are probably homologs, not this organism's own genes.

- ATP + Acetate <=> Acetylphosphate + ADP in the cytosol. Acetate Kinase (Ec:2.7.2.1) (EC 2.7.2.15), encoded by apv:Apar_0644.
- Phosphate + Acetyl-CoA <=> CoA + Acetylphosphate in the cytosol. Acetyl-Coa:Phosphate Acetyltransferase (EC 2.3.1.8), encoded by pcat:Pcatena_07000.
- Cysteamine + O2 <=> Hypotaurine + H+ in the cytosol. Cysteamine:oxygen oxidoreductase (EC 1.13.11.19), no gene assigned.

Genes: apv:Apar_0644, pcat:Pcatena_07000

Subsystem: Taurine and hypotaurine metabolism